Cardiolipin Biosynthesis CL(i-12:0/16:0/i-19:0/i-19:0) (SMP0315287)

Organism: Mus musculus
Category: Metabolite Pathway / Metabolic

Summary:
Cardiolipin (CL) is an important component of the inner mitochondrial membrane where it constitutes about 20% of the total lipid composition. It is essential for the optimal function of numerous enzymes that are involved in mitochondrial energy metabolism (Wikipedia). Cardiolipin biosynthesis occurs mainly in the mitochondria, but there also exists an alternative synthesis route for CDP-diacylglycerol that takes place in the endoplasmic reticulum. This second route may supplement this pathway. All membrane-localized enzymes are coloured dark green in the image. First, dihydroxyacetone phosphate (or glycerone phosphate) from glycolysis is used by the cytosolic enzyme glycerol-3-phosphate dehydrogenase [NAD(+)] to synthesize sn-glycerol 3-phosphate. Second, the mitochondrial outer membrane enzyme glycerol-3-phosphate acyltransferase esterifies an acyl-group to the sn-1 position of sn-glycerol 3-phosphate to form 1-acyl-sn-glycerol 3-phosphate (lysophosphatidic acid or LPA). Third, the enzyme 1-acyl-sn-glycerol-3-phosphate acyltransferase converts LPA into phosphatidic acid (PA or 1,2-diacyl-sn-glycerol 3-phosphate) by esterifying an acyl-group to the sn-2 position of the glycerol backbone. PA is then transferred to the inner mitochondrial membrane to continue cardiolipin synthesis. Fourth, magnesium-dependent phosphatidate cytidylyltransferase catalyzes the conversion of PA into CDP-diacylglycerol. Fifth, CDP-diacylglycerol--glycerol-3-phosphate 3-phosphatidyltransferase synthesizes phosphatidylglycerophosphate (PGP). Sixth, phosphatidylglycerophosphatase and protein-tyrosine phosphatase dephosphorylates PGP to form phosphatidylglycerol (PG). Last, cardiolipin synthase catalyzes the synthesis of cardiolipin by transferring a phosphatidyl group from a second CDP-diacylglycerol to PG. It requires a divalent metal cation cofactor.

Proteins:
Glycerol-3-phosphate dehydrogenase [NAD(+)], cytoplasmic (Gpd1, P13707); Glycerol-3-phosphate dehydrogenase [NAD(+)], cytoplasmic (Gpd1, Q5DTS5); 1-Acyl-sn-glycerol-3-phosphate acyltransferase epsilon (Agpat5, Q9D1E8); 1-acyl-sn-glycerol-3-phosphate acyltransferase epsilon (Agpat5, Q8CGN6); Phosphatidate cytidylyltransferase 2 (Cds2, Q99L43); Phosphatidate cytidylyltransferase 2 (Cds2, Q6NSU1); CDP-diacylglycerol--glycerol-3-phosphate 3-phosphatidyltransferase, mitochondrial (Pgs1, Q8BHF7); CDP-diacylglycerol--glycerol-3-phosphate 3-phosphatidyltransferase, mitochondrial (Pgs1, Q8R4R7); Phosphatidylglycerophosphatase and protein-tyrosine phosphatase 1 (Ptpmt1, Q66GT5); Phosphatidylglycerophosphatase and protein-tyrosine phosphatase 1 (Ptpmt1, Q9D622); Glycerol-3-phosphate acyltransferase; Cardiolipin synthase

Genes in the diagram:
Gpam, Crls1

Metabolites:
CDP-DG(i-19:0/i-19:0); Coenzyme A; Cytidine monophosphate; Cytidine triphosphate; Dihydroxyacetone phosphate; Glycerol 3-phosphate; Hydrogen Ion; Isododecanoyl-CoA; LysoPA(i-12:0/0:0); NAD; NADH; PG(16:0/16:0); Phosphate; Pyrophosphate; Water

Reactions among these elements:
1. Dihydroxyacetone phosphate + NADH => Glycerol 3-phosphate + NAD; catalyst: Glycerol-3-phosphate dehydrogenase [NAD(+)], cytoplasmic (Gpd1)
2. Isododecanoyl-CoA + Glycerol 3-phosphate => Coenzyme A + LysoPA(i-12:0/0:0); catalyst: Glycerol-3-phosphate acyltransferase

References:
PMID 3027100, PMID 3755721, PMID 3015943, PMID 1721057, PMID 16682971, PMID 16141072